SRR9222354.asm1 (Gibbons-Lab/2021_microbiome_course_data): Alanine, aspartate and glutamate metabolism
Organism: an organism or community that the file does not name
3 reactions and 2 genes.
The model file names no subsystems; reactions are grouped by the subsystem or pathway that their identifiers have in BiGG, VMH, KEGG or MetaCyc, so a group may be only a fragment of its pathway.

reaction | equation | compartment | EC | gene rule | PMID
3-Aminopropanoate 2-oxoglutarate aminotransferase | 2-Oxoglutarate + Beta-Alanine ⇌ L-Glutamate + Malonate semialdehyde | cytosol | - | k79_68_2 | -
MSADC | H+ + Malonate semialdehyde ⇌ Acetaldehyde + CO2 | cytosol | - | - | -
Aspartate 4-decarboxylase | L-Aspartate + H+ → L-Alanine + CO2 | cytosol | 4.1.1.12 | k79_17_33 | -

Genes: k79_68_2, k79_17_33